AGORA2 Hafnia alvei FB1: Pyruvate metabolism
Organism: Hafnia alvei FB1
25 reactions and 42 genes.
Reactions are grouped by the subsystem they have in other AGORA2 strains.

1. aldehyde dehydrogenase (aminoacetaldehyde, nad[c]), EC 1.2.1.3
   Aminoacetaldehyde + H2O + NAD+ <-> Glycine + 2 H+ + NADH  (cytoplasm)
   Genes: AT03_RS02870 or AT03_RS19640
   MetaNetX MNXR27865

2. 2-Oxogluterate synthase, EC 1.2.4.2, 1.8.1.4, 2.3.1.61
   CO2 + NADH + Succinyl-CoA -> 2-Oxoglutarate + CoA + NAD+  (cytoplasm)
   Genes: AT03_RS06870 or AT03_RS06875
   MetaNetX MNXR595

3. alcohol dehydrogenase (glycerol), EC 1.1.1.1
   D-Glyceraldehyde + H+ + NADH <-> Glycerol + NAD+  (cytoplasm)
   Genes: AT03_RS10140 or AT03_RS17315 or AT03_RS17035
   MetaNetX MNXR68334

4. Lactaldehyde Dehydrogenase, EC 1.2.1.22
   H2O + (S)-lactaldehyde + NAD+ -> 2 H+ + L-lactate + NADH  (cytoplasm)
   Genes: AT03_RS06310
   Rhea 14280; KEGG R01446; MetaNetX MNXR101018

5. L-Lactate dehydrogenase, irreversible
   2 Ferricytochrome c + L-lactate -> 2 Ferrocytochrome C + 2 H+ + Pyruvate  (cytoplasm)
   Genes: AT03_RS06235

6. D-Lactate Dehydrogenase, EC 1.1.1.28
   D-lactate + NAD+ <-> H+ + NADH + Pyruvate  (cytoplasm)
   Genes: AT03_RS16265 or AT03_RS10875
   Rhea 16372; KEGG R00704; MetaNetX MNXR101037

7. pyruvate formate lyase, EC 2.3.1.54
   CoA + Pyruvate -> Acetyl-CoA + Formate  (cytoplasm)
   Genes: AT03_RS12745 or AT03_RS05875 or AT03_RS21320 or AT03_RS08255 or AT03_RS01995 or AT03_RS01990 or AT03_RS08250 or AT03_RS12740
   MetaNetX MNXR4175

8. acetaldehyde dehydrogenase (acetylating), EC 1.2.1.10
   Acetaldehyde + CoA + NAD+ <-> Acetyl-CoA + H+ + NADH  (cytoplasm)
   Genes: AT03_RS09365 or AT03_RS10140
   MetaNetX MNXR353

9. Acetyl-CoA:carbon-dioxide ligase (ADP-forming), EC 6.4.1.2
   Acetyl-CoA + Carboxybiotin-carboxyl-carrier protein -> Holocarboxylase (biotin covalent bound to Lys residue of apoC) + Malonyl-CoA  (cytoplasm)
   Genes: AT03_RS14915 and AT03_RS17390
   MetaNetX MNXR48676

10. Pyruvate-flavodoxin oxidoreductase (EC 1.2.7.-), EC 1.2.7.1
   Acetyl-CoA + CO2 + Reduced ferredoxin <-> CoA + Oxidized ferredoxin + H+ + Pyruvate  (cytoplasm)
   Genes: AT03_RS10845
   MetaNetX MNXR84837

11. pyruvate oxidase, EC 1.2.2.2
   H2O + Pyruvate + Ubiquinone-8 -> Acetate + CO2 + Ubiquinol-8  (cytoplasm)
   Genes: AT03_RS08120
   MetaNetX MNXR55841

12. acetate kinase, EC 2.7.2.1
   Acetate + ATP <-> Acetyl phosphate + ADP  (cytoplasm)
   Genes: AT03_RS21325 or AT03_RS14790
   MetaNetX MNXR390

13. acylphosphatase (2), EC 3.6.1.7
   Acetyl phosphate + H2O -> Acetate + H+ + phosphate  (cytoplasm)
   Genes: AT03_RS08575
   MetaNetX MNXR461

14. phosphotransacetylase, EC 2.3.1.8
   Acetyl-CoA + phosphate <-> Acetyl phosphate + CoA  (cytoplasm)
   Genes: AT03_RS14795 or AT03_RS09350
   MetaNetX MNXR4502

15. pyruvate decarboxylase, EC 4.1.1.1
   H+ + Pyruvate -> Acetaldehyde + CO2  (cytoplasm)
   Genes: AT03_RS07360
   MetaNetX MNXR4550

16. L-Lactate dehydrogenase (ubiquinone), EC 1.1.2.3
   L-lactate + Ubiquinone-8 -> Pyruvate + Ubiquinol-8  (cytoplasm)
   Genes: AT03_RS06235
   MetaNetX MNXR55668

17. L-Lactate dehydrogenase (menaquinone), EC 1.1.2.3
   L-lactate + Menaquinone 8 -> Menaquinol 8 + Pyruvate  (cytoplasm)
   Genes: AT03_RS06235
   MetaNetX MNXR69304

18. Malic Enzyme (NADP), EC 1.1.1.40
   L-malate + NADP+ -> CO2 + NADPH + Pyruvate  (cytoplasm)
   Genes: AT03_RS15940
   Rhea 18256; KEGG R00216; MetaNetX MNXR101443

19. phosphoenolpyruvate carboxylase, reversible, EC 4.1.1.31
   H+ + Oxaloacetate + phosphate <-> CO2 + H2O + Phosphoenolpyruvate  (cytoplasm)
   Genes: AT03_RS01475
   MetaNetX MNXR4381

20. Dihydroxyacetone phosphotransferase, EC 2.7.1.121
   glycerone + Phosphoenolpyruvate -> Dihydroxyacetone phosphate + Pyruvate  (cytoplasm)
   Genes: AT03_RS02960 or AT03_RS02960 or AT03_RS02960 or AT03_RS02965 or AT03_RS05575 or AT03_RS05565 or AT03_RS02960 or AT03_RS05580 or AT03_RS02970 or AT03_RS05560
   MetaNetX MNXR1539

21. Methylglyoxal Synthase, EC 4.2.3.3
   Dihydroxyacetone phosphate -> methylglyoxal + phosphate  (cytoplasm)
   Genes: AT03_RS08550
   Rhea 17940; KEGG R01016; MetaNetX MNXR101551

22. Lactoylglutathione Lyase, EC 4.4.1.5
   Reduced glutathione + methylglyoxal -> (R)-S-lactoylglutathionate(1-)  (cytoplasm)
   Genes: AT03_RS11460
   Rhea 19072; KEGG R02530; MetaNetX MNXR100355

23. Hydroxyacylglutathione Hydrolase, EC 3.1.2.6
   H2O + (R)-S-lactoylglutathionate(1-) -> Reduced glutathione + H+ + D-lactate  (cytoplasm)
   Genes: AT03_RS05195
   Rhea 25248; KEGG R01736; MetaNetX MNXR100353

24. D-Lactate dehydrogenase irreversible, EC 1.1.2.4, 1.1.2.5
   2 Ferricytochrome c + D-lactate -> 2 Ferrocytochrome C + 2 H+ + Pyruvate  (cytoplasm)
   Genes: AT03_RS10875 or AT03_RS16265
   MetaNetX MNXR68632

25. D-lactate dehydrogenase, EC 1.1.2.4
   D-lactate + Ubiquinone-8 -> Pyruvate + Ubiquinol-8  (cytoplasm)
   Genes: AT03_RS16265 or AT03_RS10875
   MetaNetX MNXR69308

Genes: AT03_RS02870, AT03_RS19640, AT03_RS09365, AT03_RS10140, AT03_RS14915, AT03_RS17390, AT03_RS21325, AT03_RS14790, AT03_RS08575, AT03_RS06870, AT03_RS06875, AT03_RS17315, AT03_RS17035, AT03_RS02960, AT03_RS02965, AT03_RS05575, AT03_RS05565, AT03_RS05580, AT03_RS02970, AT03_RS05560, AT03_RS10875, AT03_RS16265, AT03_RS05195, AT03_RS06310, AT03_RS11460, AT03_RS06235, AT03_RS15940, AT03_RS08550, AT03_RS12745, AT03_RS05875, AT03_RS21320, AT03_RS08255, AT03_RS01995, AT03_RS01990, AT03_RS08250, AT03_RS12740, AT03_RS10845, AT03_RS08120, AT03_RS01475, AT03_RS14795, AT03_RS09350, AT03_RS07360